One subsystem of AGORA2 Klebsiella pneumoniae VAKPC309, a genome-scale metabolic model of Klebsiella pneumoniae VAKPC309, version 2.01: 25 reactions and 34 genes.
Reactions are grouped by the subsystem they have in other AGORA2 strains.

1. Amylomaltase (maltotriose), EC 2.4.1.25
   Maltose + maltotriose => D-glucose + Maltotetraose  (cytoplasm)
   Genes: HK50_RS22265
   MetaNetX MNXR94163

2. beta-glucosidase (methyl-alpha-D-glucoside), EC 3.2.1.21
   H2O + alpha-Methyl-D-glucoside <=> D-glucose + methanol  (cytoplasm)
   Genes: HK50_RS22820 or HK50_RS17025 or HK50_RS06360 or WP_004151964.1 or WP_002912825.1
   MetaNetX MNXR94312

3. beta-glucosidase, EC 3.2.1.21
   H2O + beta-Methylglucoside <=> D-glucose + methanol  (cytoplasm)
   Genes: HK50_RS17025 or HK50_RS22820 or WP_004151964.1 or WP_002912825.1 or HK50_RS06360
   MetaNetX MNXR94313

4. Sucrose:sucrose 1F-beta-D-fructosyltransferase
   2 Sucrose <=> 1F-beta-D-Fructosylsucrose + D-glucose  (cytoplasm)
   Genes: WP_002898217.1 or HK50_RS04310

5. Amylomaltase (maltotetraose), EC 2.4.1.25
   Maltose + Maltotetraose => D-glucose + maltopentaose  (cytoplasm)
   Genes: HK50_RS22265
   MetaNetX MNXR94164

6. Amylomaltase (maltopentaose), EC 2.4.1.25
   Maltose + maltopentaose => D-glucose + Maltohexaose  (cytoplasm)
   Genes: HK50_RS22265
   MetaNetX MNXR94165

7. Amylomaltase (maltohexaose), EC 2.4.1.25
   Maltose + Maltohexaose => D-glucose + maltoheptaose  (cytoplasm)
   Genes: HK50_RS22265
   MetaNetX MNXR94166

8. Maltodextrin phosphorylase (maltoheptaose), EC 2.4.1.1
   maltoheptaose + phosphate <=> D-Glucose 1-phosphate + Maltohexaose  (cytoplasm)
   Genes: WP_004151407.1 or HK50_RS22270
   MetaNetX MNXR39736

9. 3 phospho D glyceroyl phosphate alpha D glucose 1 phosphate 6 phosphotransferase
   3-Phospho-D-glyceroyl phosphate + D-Glucose 1-phosphate => 3-Phospho-D-glycerate + Alpha-D-Glucose 1,6-bisphosphate  (cytoplasm)
   Genes: HK50_RS26120 or HK50_RS11440

10. D Glucose 1 phosphate D glucose 1 phosphate 6 phosphotransferase irreversible
   2 D-Glucose 1-phosphate + H+ => Alpha-D-Glucose 1,6-bisphosphate + D-glucose  (cytoplasm)
   Genes: WP_002921921.1

11. Maltodextrin phosphorylase (maltopentaose), EC 2.4.1.1
   maltopentaose + phosphate <=> D-Glucose 1-phosphate + Maltotetraose  (cytoplasm)
   Genes: HK50_RS22270 or WP_004151407.1
   MetaNetX MNXR83380

12. Maltodextrin phosphorylase (maltohexaose), EC 2.4.1.1
   Maltohexaose + phosphate <=> D-Glucose 1-phosphate + maltopentaose  (cytoplasm)
   Genes: HK50_RS22270 or WP_004151407.1
   MetaNetX MNXR39735

13. 1,4-beta-D-Glucan glucohydrolase, EC 3.2.1.21
   cellobiose + H2O => 2 D-glucose  (cytoplasm)
   Genes: HK50_RS22820 or HK50_RS17025 or HK50_RS06360 or WP_004151964.1 or WP_002912825.1 or HK50_RS24665
   MetaNetX MNXR6106

14. beta-glucoside kinase, cellobiose kinase
   ATP + cellobiose => 6-Phospho-beta-D-glucosyl-(1,4)-D-glucose + ADP + H+  (cytoplasm)
   Genes: HK50_RS18695 or WP_004150819.1
   MetaNetX MNXR26477

15. beta-fructofuranosidase, EC 3.2.1.26
   H2O + Sucrose 6-phosphate => D-Fructose + D-Glucose 6-phosphate  (cytoplasm)
   MetaNetX MNXR82862

16. alpha,alpha-trehalose-phosphate synthase (UDP-forming), EC 2.4.1.15
   D-Glucose 6-phosphate + UDPglucose => H+ + alpha,alpha-Trehalose 6-phosphate + UDP  (cytoplasm)
   Genes: HK50_RS02645
   MetaNetX MNXR69996

17. trehalose-6-phosphate hydrolase, EC 3.2.1.93
   H2O + alpha,alpha-Trehalose 6-phosphate => D-Glucose 6-phosphate + D-glucose  (cytoplasm)
   Genes: HK50_RS09910
   MetaNetX MNXR93690

18. trehalose-phosphatase, EC 3.1.3.12
   H2O + alpha,alpha-Trehalose 6-phosphate => phosphate + Trehalose  (cytoplasm)
   Genes: HK50_RS02640
   MetaNetX MNXR5121

19. Alpha, Alpha-Trehalase, EC 3.2.1.28
   H2O + Trehalose => 2 D-glucose  (cytoplasm)
   Genes: HK50_RS12725 or HK50_RS04880
   KEGG R06103; MetaNetX MNXR95163

20. glycogen synthase (ADPGlc), EC 2.4.1.21
   ADP alpha-D-glucoside(2-) => ADP + Glycogen + H+  (cytoplasm)
   Genes: HK50_RS22310
   MetaNetX MNXR80378

21. glycogen phosphorylase
   Glycogen + phosphate => D-Glucose 1-phosphate  (cytoplasm)
   Genes: HK50_RS22270 or WP_004151407.1 or HK50_RS22305 or WP_002920561.1
   MetaNetX MNXR93939

22. Alpha-Glucosidase, EC 3.2.1.20
   H2O + Maltose => 2 D-glucose  (cytoplasm)
   Genes: WP_002895882.1 or HK50_RS04095 or HK50_RS24160 or WP_002890351.1
   KEGG R00028; MetaNetX MNXR101350

23. maltose-6-phosphate hydrolase, EC 3.2.1.122
   H2O + Maltose 6-phosphate => D-Glucose 6-phosphate + D-glucose  (cytoplasm)
   Genes: HK50_RS00980 or HK50_RS20620 or HK50_RS14495
   MetaNetX MNXR93691

24. maltose O-acetyltransferase, EC 2.3.1.79
   Acetyl-CoA + Maltose <=> Acetyl-maltose + CoA  (cytoplasm)
   Genes: HK50_RS23660 or WP_002892030.1
   MetaNetX MNXR3392

25. UDPglucose Pyrophosphohydrolase, EC 3.6.1.45, 3.6.1.8, 3.6.1.9
   H2O + UDPglucose => D-Glucose 1-phosphate + 2 H+ + UMP  (cytoplasm)
   Genes: HK50_RS23545
   KEGG R00287; MetaNetX MNXR105070

Subsystem: Starch and sucrose metabolism